Butanoate metabolism in an organism or community that the file does not name
Subsystem of gapfilled_cpd00087_c0 (C-CoMP-STC/GEM-mit1002), a genome-scale metabolic model of an organism or community that the file does not name. It holds 9 reactions and 7 genes.
The model file names no subsystems; reactions are grouped by the subsystem or pathway that their identifiers have in BiGG, VMH, KEGG or MetaCyc, so a group may be only a fragment of its pathway.

1. Acetoacetate:CoA ligase (AMP-forming) (rxn00988_c0), EC 6.2.1.16
   ATP + CoA + Acetoacetate => PPi + AMP + H+ + Acetoacetyl-CoA  (cytosol)
   Genes: 2502 or 3251 or 2279 or 2454 or 744 or 2455 or 781

2. 4-Hydroxybutanoate:NAD+ oxidoreductase (rxn01201_c0), EC 1.1.1.61, 1.2.1.16
   NAD + 4-Hydroxybutanoate <=> NADH + H+ + 4-Oxobutanoate  (cytosol)

3. 4-hydroxybutanoate:NADP+ oxidoreductase (rxn16141_c0), EC 1.1.1.-, 1.1.1.co, 1.2.1.16
   NADP + 4-Hydroxybutanoate <=> NADPH + H+ + 4-Oxobutanoate  (cytosol)

4. butanal:NAD+ oxidoreductase (CoA-acylating) (rxn00869_c0), EC 1.2.1.10, 1.2.1.57, 1.2.1.87
   NAD + CoA + Butanal <=> NADH + H+ + Butyryl-CoA  (cytosol)

5. Butanoyl-CoA:acetate CoA-transferase (rxn00875_c0), EC 2.8.3.8
   Acetate + Butyryl-CoA <=> Acetyl-CoA + Butyrate  (cytosol)

6. acetyl-CoA: 4-hydroxybutanoate CoA transferase (rxn03641_c0), EC 2.8.3.-
   Acetyl-CoA + 4-Hydroxybutanoate <=> Acetate + 4-Hydroxybutyryl-CoA  (cytosol)

7. (E)-Glutaconate CoA-transferase (rxn02810_c0), EC 2.8.3.12
   Acetyl-CoA + 2-Hydroxyglutarate <=> Acetate + 2-Hydroxyglutaryl-CoA  (cytosol)

8. Butanoate:CoA ligase (AMP-forming) (rxn00873_c0), EC 6.2.1.2, 6.2.1.3
   ATP + CoA + Butyrate => PPi + AMP + H+ + Butyryl-CoA  (cytosol)

9. butanoyl-CoA:phosphate butanoyltransferase (rxn00871_c0), EC 2.3.1.19
   Phosphate + Butyryl-CoA <=> CoA + Butanoylphosphate  (cytosol)

Genes: 2502, 3251, 2279, 2454, 744, 2455, 781